One subsystem of Lactobacillus reuteri strain HI24 (Tjmoutinho/Lactobacillus), a genome-scale metabolic model of Limosilactobacillus reuteri: 6 reactions and 5 genes.
The model file names no subsystems; reactions are grouped by the subsystem or pathway that their identifiers have in BiGG, VMH, KEGG or MetaCyc, so a group may be only a fragment of its pathway.

- ATP + Thiamin <=> AMP + TPP + H+ in the cytosol. ATP:thiamine diphosphotransferase (EC 2.7.6.2), encoded by 1598_._264_._peg_._1383.
- ATP + H+ + Thiamine phosphate <=> ADP + TPP in the cytosol. ATP:thiamin-phosphate phosphotransferase (EC 2.7.4.16), encoded by 1598_._264_._peg_._1532.
- H2O + Thiamin => H+ + Toxopyrimidine + 4-Methyl-5--2-hydroxyethyl-thiazole in the cytosol. Thiamin hydrolase (EC 3.5.99.2), encoded by 1598_._264_._peg_._935.
- ATP + Toxopyrimidine <=> ADP + H+ + 4-Amino-5-phosphomethyl-2-methylpyrimidine in the cytosol. ATP:4-amino-5-hydroxymethyl-2-methylpyrimidine 5-phosphotransferase (EC 2.7.1.49), encoded by 1598_._264_._peg_._1452.
- ATP + H+ + 4-Amino-5-phosphomethyl-2-methylpyrimidine <=> ADP + 4-Amino-2-methyl-5-diphosphomethylpyrimidine in the cytosol. ATP:4-amino-2-methyl-5-phosphomethylpyrimidine phosphotransferase (EC 2.7.4.7), encoded by 1598_._264_._peg_._1452.
- Pyruvate + H+ + Glyceraldehyde3-phosphate => CO2 + 1-deoxy-D-xylulose5-phosphate in the cytosol. 1-Deoxy-D-xylulose-5-phosphate pyruvate-lyase (carboxylating) (EC 2.2.1.7), encoded by 1598_._264_._peg_._1728.

Genes: 1598_._264_._peg_._1452, 1598_._264_._peg_._1383, 1598_._264_._peg_._935, 1598_._264_._peg_._1728, 1598_._264_._peg_._1532

Subsystem: Thiamine metabolism